A KEGG organism pathway
Organism: Coturnix japonica (Japanese quail) (Eukaryotes > Animals > Birds > Galliformes) (part 7 of 14)
Genes are placed on KEGG's reference pathway by orthology. The organism may not use every step.

Reaction sequence 105:
2. Choloyl-CoA <=> Taurocholate. Choloyl-CoA + Taurine <=> CoA + Taurocholate (R03720, EC 2.3.1.65). Catalysed by bile acid-CoA:amino acid N-acyltransferase: 107314177.
3. From the product of step 1: Choloyl-CoA <=> Glycocholate. Choloyl-CoA + Glycine <=> CoA + Glycocholate (R03718, EC 2.3.1.65). Catalysed by bile acid-CoA:amino acid N-acyltransferase: 107314177.

Reaction sequence 106 (genes listed for only part of it):
1. Phosphatidate <=> CDP-diacylglycerol. CTP + Phosphatidate <=> Diphosphate + CDP-diacylglycerol (R01799, EC 2.7.7.41). Catalysed by phosphatidate cytidylyltransferase: CDS1 (107313481), CDS2 (107323684).
2. CDP-diacylglycerol <=> Phosphatidylserine. Reaction R01800. No gene is listed for this step.
3. Phosphatidylserine <=> Phosphatidylethanolamine. Phosphatidylserine <=> Phosphatidylethanolamine + CO2 (R02055, EC 4.1.1.65). Catalysed by phosphatidylserine decarboxylase: PISD (107321221).

Further reactions:
* Obtusifoliol <=> 4alpha-Methyl-5alpha-ergosta-8,14,24(28)-trien-3beta-ol. Obtusifoliol + 3 [Reduced NADPH---hemoprotein reductase] + 3 Oxygen <=> 4alpha-Methyl-5alpha-ergosta-8,14,24(28)-trien-3beta-ol + Formate + 3 [Oxidized NADPH---hemoprotein reductase] + 4 H2O (R05731, EC 1.14.14.154). Catalysed by sterol 14alpha-demethylase: CYP51A1.
* 4alpha-Methylfecosterol <=> 24-Methylenelophenol (R07484, EC 5.3.3.5). Catalysed by cholestenol Delta-isomerase: EBP.
* Delta7-Avenasterol <=> 5-Dehydroavenasterol. Delta7-Avenasterol + 2 Ferrocytochrome b5 + Oxygen + 2 H+ <=> 5-Dehydroavenasterol + 2 Ferricytochrome b5 + 2 H2O (R07486, EC 1.14.19.20). Catalysed by Delta7-sterol 5-desaturase: SC5D.
* 5-Dehydroavenasterol <=> Isofucosterol (R07487, EC 1.3.1.21). Catalysed by 7-dehydrocholesterol reductase: DHCR7.
* Isofucosterol <=> beta-Sitosterol. Isofucosterol + NADPH + H+ <=> beta-Sitosterol + NADP+ (R07488, EC 1.3.1.-). Catalysed by Delta24-sterol reductase: DHCR24.
* Episterol <=> 5-Dehydroepisterol. Episterol + 2 Ferrocytochrome b5 + Oxygen + 2 H+ <=> 5-Dehydroepisterol + 2 Ferricytochrome b5 + 2 H2O (R07491, EC 1.14.19.20). Catalysed by Delta7-sterol 5-desaturase: SC5D.
* 5-Dehydroepisterol <=> 24-Methylenecholesterol (R07492, EC 1.3.1.21). Catalysed by 7-dehydrocholesterol reductase: DHCR7.
* 24-Methylenecholesterol <=> Campesterol. 24-Methylenecholesterol + NADPH + H+ <=> Campesterol + NADP+ (R07493, EC 1.3.1.-). Catalysed by Delta24-sterol reductase: DHCR24.
* (3S)-Citramalyl-CoA <=> Acetyl-CoA + Pyruvate (R00237, EC 4.1.3.25). Catalysed by (S)-citramalyl-CoA lyase: CLYBL (107307994).
* OPC8-CoA <=> trans-2-Enoyl-OPC8-CoA. OPC8-CoA + FAD <=> trans-2-Enoyl-OPC8-CoA + FADH2 (R07888, EC 1.3.3.6). Catalysed by acyl-CoA oxidase: ACOX3, ACOX1.
* 3-Oxo-OPC8-CoA <=> OPC6-CoA. OPC6-CoA + Acetyl-CoA <=> CoA + 3-Oxo-OPC8-CoA (R07891, EC 2.3.1.16). Catalysed by acetyl-CoA acyltransferase 1: ACAA1.
* OPC6-CoA <=> trans-2-Enoyl-OPC6-CoA. OPC6-CoA + FAD <=> trans-2-Enoyl-OPC6-CoA + FADH2 (R07892, EC 1.3.3.6). Catalysed by acyl-CoA oxidase: ACOX3, ACOX1.
* 3-Oxo-OPC6-CoA <=> OPC4-CoA. OPC4-CoA + Acetyl-CoA <=> CoA + 3-Oxo-OPC6-CoA (R07895, EC 2.3.1.16). Catalysed by acetyl-CoA acyltransferase 1: ACAA1.
* OPC4-CoA <=> trans-2-Enoyl-OPC4-CoA. OPC4-CoA + FAD <=> trans-2-Enoyl-OPC4-CoA + FADH2 (R07896, EC 1.3.3.6). Catalysed by acyl-CoA oxidase: ACOX3, ACOX1.
* 3-Oxo-OPC4-CoA <=> (+)-7-Isojasmonic acid CoA. (+)-7-Isojasmonic acid CoA + Acetyl-CoA <=> CoA + 3-Oxo-OPC4-CoA (R07899, EC 2.3.1.16). Catalysed by acetyl-CoA acyltransferase 1: ACAA1.
* Pyruvate <=> Oxaloacetate. ATP + Pyruvate + HCO3- <=> ADP + Orthophosphate + Oxaloacetate (R00344, EC 6.4.1.1). Catalysed by pyruvate carboxylase: PC (107322892).
* Citrate <=> Acetyl-CoA. ATP + Citrate + CoA <=> ADP + Orthophosphate + Acetyl-CoA + Oxaloacetate (R00352, EC 2.3.3.8). Catalysed by ATP citrate (pro-S)-lyase: ACLY (107325118).
* (2S)-Ethylmalonyl-CoA <=> (2R)-Ethylmalonyl-CoA (R09979, EC 5.1.99.1). Catalysed by methylmalonyl-CoA/ethylmalonyl-CoA epimerase: MCEE.
* 2-Oxoglutarate <=> L-Glutamate. L-Glutamate + NADP+ + H2O <=> 2-Oxoglutarate + Ammonia + NADPH + H+ (R00248, EC 1.4.1.3). Catalysed by glutamate dehydrogenase (NAD(P)+): GLUD1 (107315563).
* D-Erythrose 4-phosphate + Glycerone phosphate <=> Sedoheptulose 1,7-bisphosphate. Sedoheptulose 1,7-bisphosphate <=> Glycerone phosphate + D-Erythrose 4-phosphate (R01829, EC 4.1.2.13). Catalysed by fructose-bisphosphate aldolase, class I: ALDOB, 107307251, ALDOC.
* 3-Methyl-2-oxobutanoic acid <=> L-Valine. L-Valine + 2-Oxoglutarate <=> 3-Methyl-2-oxobutanoic acid + L-Glutamate (R01214, EC 2.6.1.42). Catalysed by branched-chain amino acid aminotransferase: 107307233, BCAT1.
* (S)-3-Methyl-2-oxopentanoic acid <=> L-Isoleucine. L-Isoleucine + 2-Oxoglutarate <=> (S)-3-Methyl-2-oxopentanoic acid + L-Glutamate (R02199, EC 2.6.1.42). Catalysed by branched-chain amino acid aminotransferase: 107307233, BCAT1.
* D-Glycerate <=> 2-Phospho-D-glycerate. D-Glycerate + ATP <=> 2-Phospho-D-glycerate + ADP (R08572, EC 2.7.1.165). Catalysed by glycerate 2-kinase: GLYCTK (107319620).
* L-Glutamate <=> L-Glutamyl-tRNA(Glu). tRNA(Glu) + L-Glutamate + ATP <=> L-Glutamyl-tRNA(Glu) + Diphosphate + AMP (R05578, EC 6.1.1.17). Catalysed by glutamyl-tRNA synthetase: EARS2 (107320784); bifunctional glutamyl/prolyl-tRNA synthetase: EPRS1 (107311011).
* Malonyl-[acp] methyl ester <=> 3-Ketoglutaryl-[acp] methyl ester. Malonyl-[acp] methyl ester + Malonyl-[acyl-carrier protein] <=> 3-Ketoglutaryl-[acp] methyl ester + CO2 + Acyl-carrier protein (R10115, EC 2.3.1.179). Catalysed by 3-oxoacyl-[acyl-carrier-protein] synthase II: OXSM.
* Glutaryl-[acp] methyl ester <=> 3-Ketopimeloyl-[acp] methyl ester. Glutaryl-[acp] methyl ester + Malonyl-[acyl-carrier protein] <=> 3-Ketopimeloyl-[acp] methyl ester + CO2 + Acyl-carrier protein (R10119, EC 2.3.1.179). Catalysed by 3-oxoacyl-[acyl-carrier-protein] synthase II: OXSM.
* alpha-D-Sedoheptulopyranose 7-phosphate <=> 2-epi-5-epi-Valiolone. alpha-D-Sedoheptulopyranose 7-phosphate <=> 2-epi-5-epi-Valiolone + Orthophosphate (R10937, EC 4.2.3.152). Catalysed by 2-epi-5-epi-valiolone synthase: 107319740.
* Dodecanoyl-[acyl-carrier protein] <=> Dodecanoic acid. Dodecanoyl-[acyl-carrier protein] + H2O <=> Acyl-carrier protein + Dodecanoic acid (R04014, EC 3.1.2.21). Catalysed by medium-chain acyl-[acyl-carrier-protein] hydrolase: OLAH (107309023).
* Uridine <=> alpha-D-Ribose 1-phosphate. Uridine + Orthophosphate <=> Uracil + alpha-D-Ribose 1-phosphate (R01876, EC 2.4.2.3). Catalysed by uridine phosphorylase: UPP1 (107309503), UPP2 (107317077).
* Riboflavin <=> FMN. ATP + Riboflavin <=> ADP + FMN (R00549, EC 2.7.1.26). Catalysed by riboflavin kinase: 107306186, RFK (107306220).
* FMN <=> FAD. ATP + FMN <=> Diphosphate + FAD (R00161, EC 2.7.7.2). Catalysed by FAD synthetase: FLAD1 (107324491).
* 5-Methoxy-2-methyl-3-(all-trans-polyprenyl)benzene-1,4-diol <=> 3-Demethylubiquinol. 5-Methoxy-2-methyl-3-(all-trans-polyprenyl)benzene-1,4-diol + Reduced acceptor + Oxygen <=> 3-Demethylubiquinol + Acceptor + H2O (R12067, EC 1.14.99.60). Catalysed by 3-demethoxyubiquinol 3-hydroxylase: COQ7.
* L-Cystathionine <=> L-Homocysteine. L-Cystathionine + H2O <=> L-Homocysteine + Ammonia + Pyruvate (R01286, EC 4.4.1.13). Catalysed by kynurenine---oxoglutarate transaminase / cysteine-S-conjugate beta-lyase / glutamine---phenylpyruvate transaminase: KYAT3 (107317420), KYAT1 (107321728).
* L-Homocysteine <=> L-Methionine. 5-Methyltetrahydrofolate + L-Homocysteine <=> Tetrahydrofolate + L-Methionine (R00946, EC 2.1.1.13). Catalysed by 5-methyltetrahydrofolate--homocysteine methyltransferase: MTR (107311413).
* Cob(II)yrinate a,c diamide <=> Adenosyl cobyrinate a,c diamide. 2 ATP + 2 Cob(II)yrinate a,c diamide + [Reduced NADPH---hemoprotein reductase] <=> 2 Triphosphate + 2 Adenosyl cobyrinate a,c diamide + [Oxidized NADPH---hemoprotein reductase] (R12184, EC 2.5.1.17). Catalysed by cob(I)alamin adenosyltransferase: MMAB (107321296).
* 5-Carboxy-2-pentenoyl-CoA <=> (3S)-3-Hydroxyadipyl-CoA. 5-Carboxy-2-pentenoyl-CoA + H2O <=> (3S)-3-Hydroxyadipyl-CoA (R06942, EC 4.2.1.17). Catalysed by enoyl-CoA hydratase: ECHS1; enoyl-CoA hydratase / 3-hydroxyacyl-CoA dehydrogenase / 3,2-trans-enoyl-CoA isomerase: EHHADH; enoyl-CoA hydratase / long-chain 3-hydroxyacyl-CoA dehydrogenase: HADHA.
* (3S)-3-Hydroxyadipyl-CoA <=> 3-Oxoadipyl-CoA. (3S)-3-Hydroxyadipyl-CoA + NAD+ <=> 3-Oxoadipyl-CoA + NADH + H+ (R06941, EC 1.1.1.35). Catalysed by 3-hydroxyacyl-CoA dehydrogenase: HADH; enoyl-CoA hydratase / 3-hydroxyacyl-CoA dehydrogenase / 3,2-trans-enoyl-CoA isomerase: EHHADH.
* D-Fructose 6-phosphate <=> D-Mannose 6-phosphate. D-Mannose 6-phosphate <=> D-Fructose 6-phosphate (R00772, EC 5.3.1.8). Catalysed by mannose-6-phosphate isomerase: MPI (107318569).
* Oxaloacetate <=> L-Aspartate. L-Aspartate + 2-Oxoglutarate <=> Oxaloacetate + L-Glutamate (R00355, EC 2.6.1.1). Catalysed by aspartate aminotransferase, cytoplasmic: GOT1; aspartate aminotransferase, mitochondrial: GOT2.
* Pyruvate <=> L-Alanine. L-Alanine + 2-Oxoglutarate <=> Pyruvate + L-Glutamate (R00258, EC 2.6.1.2). Catalysed by alanine transaminase: GPT2 (107319277).
* 7,8-Dihydroneopterin 3'-triphosphate <=> 6-Carboxy-5,6,7,8-tetrahydropterin. 7,8-Dihydroneopterin 3'-triphosphate + H2O <=> 6-Carboxy-5,6,7,8-tetrahydropterin + Acetaldehyde + Triphosphate (R09959, EC 4.1.2.50). Catalysed by 6-pyruvoyltetrahydropterin/6-carboxytetrahydropterin synthase: PTS.
* Acetate <=> Acetyl-CoA. ATP + Acetate + CoA <=> AMP + Diphosphate + Acetyl-CoA (R00235, EC 6.2.1.1). Catalysed by acetyl-CoA synthetase: ACSS1 (107310958), 107315148, ACSS2 (107322850).
* 2-Oxo-3-hydroxy-4-phosphobutanoate <=> O-Phospho-4-hydroxy-L-threonine. O-Phospho-4-hydroxy-L-threonine + 2-Oxoglutarate <=> 2-Oxo-3-hydroxy-4-phosphobutanoate + L-Glutamate (R05085, EC 2.6.1.52). Catalysed by phosphoserine aminotransferase: PSAT1.
* Thiamin monophosphate <=> Thiamine. Thiamin monophosphate + H2O <=> Thiamine + Orthophosphate (R02135, EC 3.1.3.1, 3.1.3.2). Catalysed by alkaline phosphatase: 107318235, 107318236, ALPL; low molecular weight phosphotyrosine protein phosphatase: ACP1 (107312146).
* Thiamine <=> Thiamin diphosphate. ATP + Thiamine <=> AMP + Thiamin diphosphate (R00619, EC 2.7.6.2). Catalysed by thiamine pyrophosphokinase: TPK1 (107309849).
* L-Tryptophan <=> Tryptamine. L-Tryptophan <=> Tryptamine + CO2 (R00685, EC 4.1.1.105, 4.1.1.28). Catalysed by aromatic-L-amino-acid/L-tryptophan decarboxylase: DDC.
* 2-trans,6-trans-Farnesal <=> Farnesoic acid. 2-trans,6-trans-Farnesal + NAD+ + H2O <=> Farnesoic acid + NADH + H+ (R08146, EC 1.2.1.3). Catalysed by aldehyde dehydrogenase (NAD+): ALDH2, ALDH3A2.
* Urate <=> 5-Hydroxyisourate. Urate + Oxygen + H2O <=> 5-Hydroxyisourate + Hydrogen peroxide (R02106, EC 1.7.3.3). Catalysed by urate oxidase: 107317543.
* 5-Hydroxyisourate <=> 5-Hydroxy-2-oxo-4-ureido-2,5-dihydro-1H-imidazole-5-carboxylate. 5-Hydroxyisourate + H2O <=> 5-Hydroxy-2-oxo-4-ureido-2,5-dihydro-1H-imidazole-5-carboxylate (R06601, EC 3.5.2.17). Catalysed by 5-hydroxyisourate hydrolase: 107319511.
* L-Threonine <=> 2-Oxobutanoate. L-Threonine <=> 2-Oxobutanoate + Ammonia (R00996, EC 4.3.1.19). Catalysed by threonine dehydratase: 107315602; L-serine/L-threonine ammonia-lyase: SDSL.
* L-Cystathionine <=> L-Cysteine. L-Cystathionine + H2O <=> L-Cysteine + Ammonia + 2-Oxobutanoate (R01001, EC 4.4.1.1). Catalysed by cystathionine gamma-lyase: CTH (107317790).
* L-Tyrosine <=> Tyramine. L-Tyrosine <=> Tyramine + CO2 (R00736, EC 4.1.1.28). Catalysed by aromatic-L-amino-acid/L-tryptophan decarboxylase: DDC.
* Ammonia <=> L-Glutamine. ATP + L-Glutamate + Ammonia <=> ADP + Orthophosphate + L-Glutamine (R00253, EC 6.3.1.2). Catalysed by glutamine synthetase: GLUL (107317270), 107321620.
* (2R)-3-Sulfolactate <=> 3-Sulfopyruvate. (2R)-3-Sulfolactate + NAD+ <=> 3-Sulfopyruvate + NADH + H+ (R07136, EC 1.1.1.37). Catalysed by malate dehydrogenase: MDH1; malate dehydrogenase: MDH2.
* N-Acetylornithine <=> L-Ornithine. N-Acetylornithine + H2O <=> Acetate + L-Ornithine (R00669, EC 3.5.1.14). Catalysed by aminoacylase: ACY1 (107319637).
* L-Aspartate <=> beta-Alanine. L-Aspartate <=> beta-Alanine + CO2 (R00489, EC 4.1.1.11, 4.1.1.15). Catalysed by glutamate decarboxylase: GAD2, GAD1; sulfinoalanine decarboxylase / aspartate 1-decarboxylase: CSAD (107306953), GADL1 (107309316).
* Acetoacetate <=> (R)-3-Hydroxybutanoate. (R)-3-Hydroxybutanoate + NAD+ <=> Acetoacetate + NADH + H+ (R01361, EC 1.1.1.30). Catalysed by 3-hydroxybutyrate dehydrogenase: BDH1 (107318189), 107318190.
* Spermine <=> 3-Aminopropanal. Spermine + Oxygen + H2O <=> Spermidine + 3-Aminopropanal + Hydrogen peroxide (R09076, EC 1.5.3.16). Catalysed by spermine oxidase: SMOX (107314119).
* 3-Aminopropanal <=> beta-Alanine. 3-Aminopropanal + NAD+ + H2O <=> beta-Alanine + NADH + H+ (R00904, EC 1.2.1.3, 1.2.1.5). Catalysed by aldehyde dehydrogenase (NAD+): ALDH2, ALDH3A2; aldehyde dehydrogenase (NAD(P)+): 107314145, 116652398; aldehyde dehydrogenase family 9 member A1: ALDH9A1; aldehyde dehydrogenase family 7 member A1: ALDH7A1.
* dTDP-glucose <=> dTDP-4-oxo-6-deoxy-D-glucose. dTDP-glucose <=> dTDP-4-oxo-6-deoxy-D-glucose + H2O (R06513, EC 4.2.1.46). Catalysed by dTDP-glucose 4,6-dehydratase: TGDS (107308003).
* N-Acetyl-alpha-D-galactosamine 1-phosphate <=> UDP-N-acetyl-D-galactosamine. UTP + N-Acetyl-alpha-D-galactosamine 1-phosphate <=> Diphosphate + UDP-N-acetyl-D-galactosamine (R10183, EC 2.7.7.83). Catalysed by UDP-N-acetylglucosamine/UDP-N-acetylgalactosamine diphosphorylase: UAP1, UAP1L1.
* Progesterone <=> 11-Deoxycorticosterone. Progesterone + [Reduced NADPH---hemoprotein reductase] + Oxygen <=> 11-Deoxycorticosterone + [Oxidized NADPH---hemoprotein reductase] + H2O (R02213, EC 1.14.14.16). Catalysed by steroid 21-monooxygenase: CYP21A2.
* Glycerone <=> Glycerone phosphate. ATP + Glycerone <=> ADP + Glycerone phosphate (R01011, EC 2.7.1.29). Catalysed by triose/dihydroxyacetone kinase / FAD-AMP lyase (cyclizing): TKFC (107314198).
* L-Arginine <=> Agmatine. L-Arginine <=> Agmatine + CO2 (R00566, EC 4.1.1.19). Catalysed by arginine decarboxylase: AZIN2 (107323960).
* (S)-Malate <=> Pyruvate + CO2. (S)-Malate + NADP+ <=> Pyruvate + CO2 + NADPH + H+ (R00216, EC 1.1.1.40). Catalysed by malate dehydrogenase (oxaloacetate-decarboxylating)(NADP+): ME3 (107308475), ME1 (107311991).
* Sulfate <=> Adenylyl sulfate. ATP + Sulfate <=> Diphosphate + Adenylyl sulfate (R00529, EC 2.7.7.4). Catalysed by 3'-phosphoadenosine 5'-phosphosulfate synthase: PAPSS1 (107313261), PAPSS2 (107315616).
* Adenylyl sulfate <=> 3'-Phosphoadenylyl sulfate. ATP + Adenylyl sulfate <=> ADP + 3'-Phosphoadenylyl sulfate (R00509, EC 2.7.1.25). Catalysed by 3'-phosphoadenosine 5'-phosphosulfate synthase: PAPSS1, PAPSS2.
* 2,5-Dioxopentanoate <=> 2-Oxoglutarate. 2,5-Dioxopentanoate + NADP+ + H2O <=> 2-Oxoglutarate + NADPH + H+ (R00264, EC 1.2.1.3). Catalysed by aldehyde dehydrogenase (NAD+): ALDH2, ALDH3A2.
* Phenylpyruvate <=> L-Phenylalanine. L-Phenylalanine + 2-Oxoglutarate <=> Phenylpyruvate + L-Glutamate (R00694, EC 2.6.1.1, 2.6.1.5). Catalysed by tyrosine aminotransferase: TAT; aspartate aminotransferase, cytoplasmic: GOT1; aspartate aminotransferase, mitochondrial: GOT2.
* Vitamin D3 <=> Calcidiol. Calcidiol + [Oxidized NADPH---hemoprotein reductase] + H2O <=> Vitamin D3 + [Reduced NADPH---hemoprotein reductase] + Oxygen (R03611, EC 1.14.14.24). Catalysed by vitamin D 25-hydroxylase: CYP2R1 (107314632).
* alpha-D-Glucose 6-phosphate <=> D-Glucose 1-phosphate. D-Glucose 1-phosphate <=> alpha-D-Glucose 6-phosphate (R00959, EC 5.4.2.2). Catalysed by phosphoglucomutase: PGM1; phosphoglucomutase / phosphopentomutase: PGM2 (107313826).
* L-Glutamate 5-semialdehyde <=> L-Glutamate. L-Glutamate 5-semialdehyde + NADP+ + H2O <=> L-Glutamate + NADPH + H+ (R13148, EC 1.2.1.88). Catalysed by 1-pyrroline-5-carboxylate dehydrogenase: ALDH4A1 (107323509).
* D-Mannose 6-phosphate <=> 3-Deoxy-D-glycero-D-galacto-non-2-ulopyranosonate 9-phosphate. Phosphoenolpyruvate + D-Mannose 6-phosphate + H2O <=> 3-Deoxy-D-glycero-D-galacto-non-2-ulopyranosonate 9-phosphate + Orthophosphate (R11439, EC 2.5.1.132). Catalysed by sialic acid synthase: NANS.
* 3-Deoxy-D-glycero-D-galacto-non-2-ulopyranosonate <=> CMP-3-deoxy-D-glycero-D-galacto-non-2-ulopyranosonate. CTP + 3-Deoxy-D-glycero-D-galacto-non-2-ulopyranosonate <=> Diphosphate + CMP-3-deoxy-D-glycero-D-galacto-non-2-ulopyranosonate (R11441, EC 2.7.7.92). Catalysed by N-acylneuraminate/3-deoxy-D-glycero-D-galacto-nononate cytidylyltransferase: CMAS.
* UDP-glucuronate <=> UDP-D-xylose. UDP-glucuronate <=> UDP-D-xylose + CO2 (R01384, EC 4.1.1.35). Catalysed by UDP-glucuronate decarboxylase: UXS1 (107306555).
* myo-Inositol <=> D-Glucuronate. myo-Inositol + Oxygen <=> D-Glucuronate + H2O (R01184, EC 1.13.99.1). Catalysed by inositol oxygenase: MIOX (107309062).
* N-Acetyl-D-glucosamine <=> N-Acetyl-D-glucosamine 6-phosphate. ATP + N-Acetyl-D-glucosamine <=> ADP + N-Acetyl-D-glucosamine 6-phosphate (R01201, EC 2.7.1.59). Catalysed by N-acetylglucosamine kinase: NAGK (107306811).
* L-Ornithine <=> Putrescine. L-Ornithine <=> Putrescine + CO2 (R00670, EC 4.1.1.17). Catalysed by ornithine decarboxylase: ODC1 (107312224).
* Lc3Cer <=> Paragloboside. UDP-D-galactose + Lc3Cer <=> UDP + Paragloboside (R05977, EC 2.4.1.275, 2.4.1.-). Catalysed by beta-1,4-galactosyltransferase 1: B4GALT1; beta-1,4-galactosyltransferase 2: B4GALT2; beta-1,4-galactosyltransferase 3: 107307393, 107320437; beta-1,4-galactosyltransferase 4: B4GALT4 (107320407).
* Hexadecanoic acid <=> Palmitoyl-CoA. ATP + Hexadecanoic acid + CoA <=> AMP + Palmitoyl-CoA + Diphosphate (R01280, EC 6.2.1.3). Catalysed by long-chain-fatty-acid---CoA ligase: ACSL4 (107312770), ACSL1 (107313271), ACSL5 (107316125), ACSL3 (107318026), ACSL6 (107320087); long-chain-fatty-acid---CoA ligase: ACSBG1 (107318542), ACSBG2 (107325523).
* Ubiquinone + NADH + H+ => Ubiquinol + NAD+. Ubiquinone + NADH + H+ + 4 H+ <=> Ubiquinol + NAD+ + 4 H+ (R11945, EC 7.1.1.2). Catalysed by NADH-ubiquinone oxidoreductase chain 1: ND1 (804668); NADH-ubiquinone oxidoreductase chain 2: ND2 (804667); NADH-ubiquinone oxidoreductase chain 3: ND3 (804659); NADH-ubiquinone oxidoreductase chain 4: ND4 (804664); NADH-ubiquinone oxidoreductase chain 4L: ND4L (804662); NADH-ubiquinone oxidoreductase chain 5: ND5 (804665); NADH-ubiquinone oxidoreductase chain 6: ND6 (804663); NADH dehydrogenase (ubiquinone) Fe-S protein 1: NDUFS1 (107316600); NADH dehydrogenase (ubiquinone) Fe-S protein 2: NDUFS2 (107307779); NADH dehydrogenase (ubiquinone) Fe-S protein 3: NDUFS3 (107314786); NADH dehydrogenase (ubiquinone) Fe-S protein 7: NDUFS7 (107325472); NADH dehydrogenase (ubiquinone) Fe-S protein 8: NDUFS8 (107314154); NADH dehydrogenase (ubiquinone) flavoprotein 1: NDUFV1 (107314148); NADH dehydrogenase (ubiquinone) flavoprotein 2: NDUFV2 (107310058).
* Ubiquinone + Succinate <=> Ubiquinol + Fumarate (R13223, EC 1.3.5.1). Catalysed by succinate dehydrogenase (ubiquinone) flavoprotein subunit: SDHA; succinate dehydrogenase (ubiquinone) iron-sulfur subunit: SDHB.
* D-Ribose 5-phosphate <=> 5-Phospho-alpha-D-ribose 1-diphosphate. ATP + D-Ribose 5-phosphate <=> AMP + 5-Phospho-alpha-D-ribose 1-diphosphate (R01049, EC 2.7.6.1). Catalysed by ribose-phosphate pyrophosphokinase: PRPS1 (107312568), PRPS2 (107325904).
* (Glc)3 (GlcNAc)2 (Man)9 (PP-Dol)1 + Protein asparagine <=> Dolichyl diphosphate + (Glc)3 (GlcNAc)2 (Man)9 (Asn)1. Protein asparagine + G00008 <=> Dolichyl diphosphate + G00009 (R05976, EC 2.4.99.18). Catalysed by dolichyl-diphosphooligosaccharide---protein glycosyltransferase subunit 4: OST4 (107312313); dolichyl-diphosphooligosaccharide---protein glycosyltransferase: STT3B (107309263), STT3A (107324223); dolichyl-diphosphooligosaccharide---protein glycosyltransferase subunit 1 (ribophorin I): RPN1 (107319969); dolichyl-diphosphooligosaccharide---protein glycosyltransferase subunit 2 (ribophorin II): RPN2 (107322897); dolichyl-diphosphooligosaccharide---protein glycosyltransferase subunit DAD1/OST2: DAD1 (107324964); dolichyl-diphosphooligosaccharide---protein glycosyltransferase subunit DDOST/WBP1: DDOST (107323543).
* ADP + Orthophosphate <=> ATP + H2O. ATP + H2O <=> ADP + Orthophosphate (R00086, EC 3.6.1.15, 3.6.1.5, 3.6.1.-). Catalysed by adenosinetriphosphatase: ENTPD2 (107321635); apyrase: ENTPD3 (107309259), ENTPD3 (107309321), ENTPD1 (107316066), 107321667, 107321669, 107321671; nucleoside-triphosphatase: NTPCR (107311404).
* Malonyl-[acyl-carrier protein] + Hexadecanoyl-[acp] <=> 3-Oxostearoyl-[acp]. Hexadecanoyl-[acp] + Malonyl-[acyl-carrier protein] <=> 3-Oxostearoyl-[acp] + Acyl-carrier protein + CO2 (R07762, EC 2.3.1.179, 2.3.1.199). Catalysed by 3-oxoacyl-[acyl-carrier-protein] synthase II: OXSM; elongation of very long chain fatty acids protein 6: ELOVL6 (107313601), ELOVL3 (107315876).
* Octanoyl-[acp] <=> Octanoic acid. Octanoyl-[acp] + H2O <=> Acyl-carrier protein + Octanoic acid (R08157, EC 3.1.2.21). Catalysed by medium-chain acyl-[acyl-carrier-protein] hydrolase: OLAH.
* Decanoyl-[acp] <=> Decanoic acid. Decanoyl-[acp] + H2O <=> Acyl-carrier protein + Decanoic acid (R08158, EC 3.1.2.21). Catalysed by medium-chain acyl-[acyl-carrier-protein] hydrolase: OLAH.
* Tetradecanoyl-[acp] <=> Tetradecanoic acid. Tetradecanoyl-[acp] + H2O <=> Acyl-carrier protein + Tetradecanoic acid (R08159, EC 3.1.2.14). Catalysed by fatty acid synthase, animal type: FASN.
* Hexadecanoyl-[acp] <=> Hexadecanoic acid. Hexadecanoyl-[acp] + H2O <=> Acyl-carrier protein + Hexadecanoic acid (R01706, EC 2.3.1.85). Catalysed by fatty acid synthase, animal type: FASN.
* Hexadecanoic acid <=> Palmitoyl-CoA. Palmitoyl-CoA + H2O <=> CoA + Hexadecanoic acid (R01274, EC 3.1.2.2, 3.1.2.22). Catalysed by acyl-coenzyme A thioesterase 1/2/4: 107314827, 107314866, 107314868, 107314870; palmitoyl-protein thioesterase: PPT1 (107323936); acyl-coenzyme A thioesterase 7: ACOT7 (107323462).
* Links Retinyl palmitate and Hexadecanoic acid + Retinol. Retinyl palmitate + H2O <=> Retinol + Hexadecanoic acid (R02368, EC 3.1.1.-). Catalysed by patatin-like phospholipase domain-containing protein 4: PNPLA4 (107306095).
* Retinol <=> Retinal. Retinol + NAD+ <=> Retinal + NADH + H+ (R02124, EC 1.1.1.1, 1.1.1.105). Catalysed by S-(hydroxymethyl)glutathione dehydrogenase / alcohol dehydrogenase: 107313656; retinol dehydrogenase / 3alpha-hydroxysteroid dehydrogenase: DHRS9; retinol dehydrogenase 16: 107325866; alcohol dehydrogenase 1/7: 107313657, 107313658; all-trans-retinol dehydrogenase (NAD+): 107310166, SDR16C5 (107310176); dehydrogenase/reductase SDR family member 7C: DHRS7C (107321965).
* Retinal <=> beta-Carotene. beta-Carotene + Oxygen <=> 2 Retinal (R00032, EC 1.13.11.63). Catalysed by beta-carotene 15,15'-dioxygenase: BCO1 (107319380).
* Retinal <=> Retinoate. Retinal + NAD+ + H2O <=> Retinoate + NADH + H+ (R02123, EC 1.2.1.36). Catalysed by retinal dehydrogenase: ALDH1A1 (107306209), ALDH1A2 (107318519), ALDH1A3 (107318982).
* Retinoate <=> all-trans-4-Hydroxyretinoic acid. Retinoate + [Reduced NADPH---hemoprotein reductase] + Oxygen <=> all-trans-4-Hydroxyretinoic acid + [Oxidized NADPH---hemoprotein reductase] + H2O (R08392, EC 1.14.14.1, 1.14.14.-). Catalysed by cytochrome P450 family 2 subfamily C: 107315788; cytochrome P450 family 2 subfamily W1: 107320563, 107320565; cytochrome P450 family 3 subfamily A: 107320762, 107320785; cytochrome P450 family 26 subfamily A: CYP26A1 (107315945); cytochrome P450 family 26 subfamily B: CYP26B1 (107314121); cytochrome P450 family 26 subfamily C: CYP26C1 (107315949).
* Retinal <=> Retinoate. Retinal + Oxygen + H2O <=> Retinoate + Hydrogen peroxide (R02125, EC 1.2.3.1). Catalysed by aldehyde oxidase: AOX1 (107316537).
* Links Retinyl ester and 11-cis-Retinol. Retinyl ester + H2O <=> 11-cis-Retinol + Fatty acid (R08388, EC 3.1.1.64). Catalysed by retinoid isomerohydrolase / lutein isomerase: RPE65 (107317795).
* 11-cis-Retinol <=> 11-cis-Retinyl palmitate. Palmitoylphosphatidylcholine + 11-cis-Retinol <=> 11-cis-Retinyl palmitate + 2-Acyl-sn-glycero-3-phosphocholine (R08389, EC 2.3.1.135). Catalysed by phosphatidylcholine-retinol O-acyltransferase: LRAT (107313043).
* Retinol <=> Retinal. Retinol + NADP+ <=> Retinal + NADPH + H+ (R08379, EC 1.1.1.300, 1.1.1.-). Catalysed by short-chain dehydrogenase/reductase 3: DHRS3 (107323359); dehydrogenase/reductase SDR family member 4: 107305688; retinol dehydrogenase 8: 107317369, RDH8 (107325277); retinol dehydrogenase 10: RDH10 (107310281); retinol dehydrogenase 12: RDH12 (107314931).
* Links Retinol and Retinyl ester. Phosphatidylcholine + Retinol <=> 2-Acyl-sn-glycero-3-phosphocholine + Retinyl ester (R08387, EC 2.3.1.135). Catalysed by phosphatidylcholine-retinol O-acyltransferase: LRAT.
* CoA <=> Acyl-carrier protein. CoA + Apo-[acyl-carrier protein] <=> Adenosine 3',5'-bisphosphate + Acyl-carrier protein (R01625, EC 2.7.8.-). Catalysed by 4'-phosphopantetheinyl transferase: AASDHPPT (107308361).
* Pantetheine 4'-phosphate <=> Dephospho-CoA. Dephospho-CoA + H2O <=> Pantetheine 4'-phosphate + AMP (R03036, EC 3.6.1.9). Catalysed by ectonucleotide pyrophosphatase/phosphodiesterase family member 1/3: ENPP3 (107311729), ENPP1 (107311741).
* Acetyl-CoA <=> Malonyl-CoA. Malonyl-CoA <=> Acetyl-CoA + CO2 (R00233, EC 4.1.1.9). Catalysed by malonyl-CoA decarboxylase: MLYCD (107319404).
* Malonyl-CoA <=> Very-long-chain 3-oxoacyl-CoA. Very-long-chain acyl-CoA + Malonyl-CoA <=> Very-long-chain 3-oxoacyl-CoA + CO2 + CoA (R10825, EC 2.3.1.199). Catalysed by elongation of very long chain fatty acids protein 6: ELOVL6, ELOVL3; elongation of very long chain fatty acids protein 2: ELOVL2 (107309660); elongation of very long chain fatty acids protein 5: ELOVL5 (107312117); elongation of very long chain fatty acids protein 1: ELOVL1 (107317407); elongation of very long chain fatty acids protein 4: ELOVL4 (107312020); elongation of very long chain fatty acids protein 7: ELOVL7 (107306023).
* Acetoacetyl-CoA <=> Acetoacetate. Succinyl-CoA + Acetoacetate <=> Succinate + Acetoacetyl-CoA (R00410, EC 2.8.3.5). Catalysed by 3-oxoacid CoA-transferase: OXCT1 (107305960).
* Acetoacetyl-CoA <=> Acetoacetate. ATP + Acetoacetate + CoA <=> AMP + Diphosphate + Acetoacetyl-CoA (R01357, EC 6.2.1.16). Catalysed by acetoacetyl-CoA synthetase: AACS (107321453).
* Cholesterol <=> Cholesterol sulfate. Cholesterol + Sulfate <=> Cholesterol sulfate + H2O (R08941, EC 3.1.6.2). Catalysed by steryl-sulfatase: STS (107306057).
* Cholesterol <=> 7-Dehydrocholesterol. Cholesterol + Oxygen + NADH + H+ <=> 7-Dehydrocholesterol + NAD+ + 2 H2O (R11007, EC 1.14.19.21). Catalysed by cholesterol 7-desaturase: 107321655.
* Cholesterol <=> 7-Dehydrocholesterol. Cholesterol + Oxygen + NADPH + H+ <=> 7-Dehydrocholesterol + NADP+ + 2 H2O (R11008, EC 1.14.19.21). Catalysed by cholesterol 7-desaturase: 107321655.

This pathway is Metabolic pathways - Coturnix japonica (Japanese quail).
KEGG pathway cjo01100
